Reactions with no subsystem in an organism or community that the file does not name (part 25 of 42)
Subsystem of Prokaryote_Universal (emmamglass/reconstructor), a genome-scale metabolic model of an organism or community that the file does not name. It holds 10670 reactions.

reaction | equation | compartment | EC | gene rule | PMID
rxn42341_c | D-Galactosyl-1,4-beta-D-glucosyl-R + UDP-D-galactopyranose <-> UDP + D-Galactosyl-1,3-beta-D-galactosyl-1,4-beta-D-glucosyl-R | cytosol | 2.4.1.179 | - | -
UDPgalactose:glycoprotein-alpha-L-fucosyl-(1,2)-D-galactose | UDP-galactose + alpha-L-Fucosyl-(1->2)-D-galactosyl-R <-> UDP + alpha-D-galactosyl-(1,3)-[alpha-L-fucosyl-(1,2)]-D-galactoside | cytosol | 2.4.1.37 | - | -
rxn06849 | UDP + TGDG <-> UDP-galactose + DGDG | cytosol | - | - | -
rxn06856 | UDP + Gal-alpha1->3(Fuc-alpha1->2)Gal-beta1->3GlcNAc-beta1->3LacCer <-> UDP-galactose + Fuc-alpha1->2Gal-beta1->3GlcNAc-beta1->3Gal-beta1->4Glc-beta1-1'Cer | cytosol | - | - | -
UDPgalactose pyrophosphohydrolase | H2O + UDP-galactose -> 2 H+ + UMP + D-Galactose 1-phosphate | cytosol | 3.6.1.45 | - | -
alpha 1,3-glucosyltransferase | UDP-galactose + H+ + Pseudomonas aeruginosa LPS core precursor 2 + KDO2-lipidA <-> UDP + Pseudomonas aeruginosa LPS core precursor 3 + KDO2-lipidA | cytosol | - | - | -
alpha 1,3-glucosyltransferase | 3 UDP-glucose + 3 H+ + Pseudomonas aeruginosa LPS core precursor 3 + KDO2-lipidA <-> 3 UDP + Pseudomonas aeruginosa LPS core precursor 4 + KDO2-lipidA | cytosol | - | - | -
Fucosylgalactoside 3-Alpha-Galactosyltransferase | UDP-galactose + Glycoprotein-Etcetera-Galactose <-> UDP + B-antigen | cytosol | 2.4.1.37 | - | -
rxn42207_c | alpha-L-Fucosyl-(1->2)-D-galactosyl-R + UDP-D-galactopyranose <-> UDP + B-antigen | cytosol | 2.4.1.37 | - | -
Udp-Galactose:Ceramide Galactosyltransferase | UDP-galactose + 2-2-HYDROXYACYLSPHINGOSINE <-> UDP + 1-BETA-D-GALACTOSYL-2-2-HYDROXYACYLS | cytosol | 2.4.1.45 | - | -
rxn43588_c | 2-2-HYDROXYACYLSPHINGOSINE + UDP-D-galactopyranose <-> UDP + 1-BETA-D-GALACTOSYL-2-2-HYDROXYACYLS | cytosol | 2.4.1.47 | - | -
Uridine Diphosphogalactose-Mucopolysaccharide Galactosyltransferase | UDP-galactose + Glycosaminoglycans <-> UDP + D-Galactosylglycosaminoglycans | cytosol | 2.4.1.74 | - | -
rxn46195_c | Glycosaminoglycans + UDP-D-galactopyranose <-> UDP + D-Galactosylglycosaminoglycans | cytosol | 2.4.1.74 | - | -
Lactotriaosylceramide Beta-1,4-Galactosyltransferase | UDP-galactose + N-acetyl-beta-D-galactosaminyl-(1-3)-beta-D-galactosyl-(1-4)-beta-D-glucosyl-(1&harr,1)-ceramide <-> UDP + beta-D-galactosyl-(1,4)-N-acetyl-D-galactosaminyl-(1-3)-beta-D-galactosyl-1,4-D-glucosyl-(1&harr,1)-ceramide | cytosol | 2.4.1.275 | - | -
Rxnqt-4264.C | UDP-galactose + (2S)-3-(beta-D-galactopyranosyloxy)propane-1,2-diyl (9Z,12Z,9'Z,12'Z)di-octadeca-9,12-dienoate <-> UDP + 1,2-(9Z,12Z-octadecadienoyl)-3-O-[alpha-D-galactosyl-(1->6)-O-beta-D-galactosyl]-sn-glycerol | cytosol | - | - | -
Rxnqt-4265.C | UDP-galactose + 1-(9Z,12Z-octadecadienoyl)-2-(9Z,12Z,15Z-octadecatrienoyl)-3-O-beta-D-galactosyl-sn-glycerol <-> UDP + 1-(9Z,12Z-octadecenoyl)-2-(9Z,12Z,15Z-octadecatrienoyl)-3-O-[alpha-D-galactosyl-(1->6)-O-beta-D-galactosyl]-sn-glycerol | cytosol | - | - | -
Rxnqt-4266.C | UDP-galactose + 1-18:3-2-18:2-monogalactosyldiacylglycerol <-> UDP + 1-18:3-2-18:2-digalactosyldiacylglycerol | cytosol | - | - | -
Rxnqt-4267.C | UDP-galactose + 1,2-(9Z,12Z,15Z-octadecatrienoyl)-3-O-beta-D-galactosyl-sn-glycerol <-> UDP + 1,2-(9Z,12Z,15Z-octadecatrienoyl)-3-O-[alpha-D-galactosyl-(1->6)-O-beta-D-galactosyl]-sn-glycerol | cytosol | - | - | -
Digalactosyldiacylglycerol synthase | UDP-galactose + 1-(9Z-octadecenoyl)-2-hexadecanoyl-3-O-beta-D-galactosyl-sn-glycerol -> UDP + 2 H+ + 1-18:2-2-16:0-digalactosyldiacylglycerol | cytosol | 2.4.1.241 | - | -
RXN-1225 | 1-(9Z,12Z-octadecadienoyl)-2-hexadecanoyl-3-O-beta-D-galactosyl-sn-glycerol + UDP-D-galactopyranose <-> UDP + 1-18:2-2-16:0-digalactosyldiacylglycerol | cytosol | 2.4.1.241 | - | -
Digalactosyldiacylglycerol synthase | UDP-galactose + 1-(9Z-octadecenoyl)-2-(7Z-hexadecenoyl)-3-O-beta-D-galactosyl-sn-glycerol, <-> UDP + 1-18:2-2-16:0-digalactosyldiacylglycerol | cytosol | 2.4.1.241 | - | -
Digalactosyldiacylglycerol synthase | UDP-galactose + 4 H+ + 1-(9Z,12Z-octadecadienoyl)-2-(7Z,10Z-hexadecadienoyl)-3-O-beta-D-galactosyl-sn-glycerol <-> UDP + 1-18:2-2-16:0-digalactosyldiacylglycerol | cytosol | 2.4.1.241 | - | -
Digalactosyldiacylglycerol synthase | UDP + 1-18:2-2-16:0-digalactosyldiacylglycerol -> UDP-galactose + 8 H+ + 1-(9Z,12Z,15Z-octadecatrienoyl)-2-(7Z,10Z,13Z-hexadecatrienoyl)-3-O-beta-D-galactosyl-sn-glycerol | cytosol | 2.4.1.241 | - | -
Digalactosyldiacylglycerol synthase | UDP-galactose + 1-(9Z-octadecenoyl)-2-hexadecanoyl-3-O-beta-D-galactosyl-sn-glycerol -> UDP + 4 H+ + 1-18:3-2-16:0-digalactosyldiacylglycerol | cytosol | 2.4.1.241 | - | -
RXN-1225 | 1-(9Z,12Z,15Z-octadecatrienoyl)-2-hexadecanoyl-3-O-beta-D-galactosyl-sn-glycerol + UDP-D-galactopyranose <-> UDP + 1-18:3-2-16:0-digalactosyldiacylglycerol | cytosol | 2.4.1.241 | - | -
Digalactosyldiacylglycerol synthase | UDP-galactose + 2 H+ + 1-(9Z,12Z-octadecadienoyl)-2-(7Z,10Z-hexadecadienoyl)-3-O-beta-D-galactosyl-sn-glycerol <-> UDP + 1-18:3-2-16:0-digalactosyldiacylglycerol | cytosol | 2.4.1.241 | - | -
Digalactosyldiacylglycerol synthase | UDP + 1-18:3-2-16:0-digalactosyldiacylglycerol -> UDP-galactose + 6 H+ + 1-(9Z,12Z,15Z-octadecatrienoyl)-2-(7Z,10Z,13Z-hexadecatrienoyl)-3-O-beta-D-galactosyl-sn-glycerol | cytosol | 2.4.1.241 | - | -
Digalactosyldiacylglycerol synthase | UDP-galactose + 1-(9Z-octadecenoyl)-2-hexadecanoyl-3-O-beta-D-galactosyl-sn-glycerol -> UDP + 2 H+ + 1-16:0-2-18:2-digalactosyldiacylglycerol | cytosol | 2.4.1.241 | - | -
Digalactosyldiacylglycerol synthase | UDP-galactose + 1-(9Z-octadecenoyl)-2-(7Z-hexadecenoyl)-3-O-beta-D-galactosyl-sn-glycerol, <-> UDP + 1-16:0-2-18:2-digalactosyldiacylglycerol | cytosol | 2.4.1.241 | - | -
Digalactosyldiacylglycerol synthase | UDP-galactose + 4 H+ + 1-(9Z,12Z-octadecadienoyl)-2-(7Z,10Z-hexadecadienoyl)-3-O-beta-D-galactosyl-sn-glycerol <-> UDP + 1-16:0-2-18:2-digalactosyldiacylglycerol | cytosol | 2.4.1.241 | - | -
Digalactosyldiacylglycerol synthase | UDP + 1-16:0-2-18:2-digalactosyldiacylglycerol -> UDP-galactose + 8 H+ + 1-(9Z,12Z,15Z-octadecatrienoyl)-2-(7Z,10Z,13Z-hexadecatrienoyl)-3-O-beta-D-galactosyl-sn-glycerol | cytosol | 2.4.1.241 | - | -
Digalactosyldiacylglycerol synthase | UDP-galactose + 1-(9Z-octadecenoyl)-2-hexadecanoyl-3-O-beta-D-galactosyl-sn-glycerol -> UDP + 4 H+ + 1-16:0-2-18:3-digalactosyldiacylglycerol | cytosol | 2.4.1.241 | - | -
Digalactosyldiacylglycerol synthase | UDP-galactose + 2 H+ + 1-(9Z,12Z-octadecadienoyl)-2-(7Z,10Z-hexadecadienoyl)-3-O-beta-D-galactosyl-sn-glycerol <-> UDP + 1-16:0-2-18:3-digalactosyldiacylglycerol | cytosol | 2.4.1.241 | - | -
Digalactosyldiacylglycerol synthase | UDP + 1-16:0-2-18:3-digalactosyldiacylglycerol -> UDP-galactose + 6 H+ + 1-(9Z,12Z,15Z-octadecatrienoyl)-2-(7Z,10Z,13Z-hexadecatrienoyl)-3-O-beta-D-galactosyl-sn-glycerol | cytosol | 2.4.1.241 | - | -
Digalactosyldiacylglycerol synthase | UDP-galactose + 2 H+ + 1-(9Z-octadecenoyl)-2-(7Z-hexadecenoyl)-3-O-beta-D-galactosyl-sn-glycerol, <-> UDP + 1-18:1-2-16:0-digalactosyldiacylglycerol | cytosol | 2.4.1.241 | - | -
RXN-1225 | 1-(9Z-octadecenoyl)-2-hexadecanoyl-3-O-beta-D-galactosyl-sn-glycerol + UDP-D-galactopyranose <-> UDP + 1-18:1-2-16:0-digalactosyldiacylglycerol | cytosol | 2.4.1.241 | - | -
Digalactosyldiacylglycerol synthase | UDP + 1-18:1-2-16:0-digalactosyldiacylglycerol -> UDP-galactose + 6 H+ + 1-(9Z,12Z-octadecadienoyl)-2-(7Z,10Z-hexadecadienoyl)-3-O-beta-D-galactosyl-sn-glycerol | cytosol | 2.4.1.241 | - | -
Digalactosyldiacylglycerol synthase | UDP-galactose + 1-(9Z-octadecenoyl)-2-(7Z-hexadecenoyl)-3-O-beta-D-galactosyl-sn-glycerol, -> UDP + 2 H+ + 1-18:3-2-16:0-digalactosyldiacylglycerol | cytosol | 2.4.1.241 | - | -
Digalactosyldiacylglycerol synthase | UDP-galactose + 1-(9Z,12Z-octadecadienoyl)-2-(7Z-hexadecenoyl)-3-O-beta-D-galactosyl-sn-glycerol <-> UDP + 1-18:3-2-16:0-digalactosyldiacylglycerol | cytosol | 2.4.1.241 | - | -
Digalactosyldiacylglycerol synthase | UDP-galactose + 2 H+ + 1-(9Z,12Z,15Z-octadecatrienoyl)-2-(7Z-hexadecenoyl)-3-O-beta-D-galactosyl-sn-glycerol <-> UDP + 1-18:3-2-16:0-digalactosyldiacylglycerol | cytosol | 2.4.1.241 | - | -
Digalactosyldiacylglycerol synthase | UDP-galactose + 1-(9Z-octadecenoyl)-2-(7Z,10Z-hexadecadienoyl)-3-O-beta-D-galactosyl-sn-glycerol <-> UDP + 1-18:3-2-16:0-digalactosyldiacylglycerol | cytosol | 2.4.1.241 | - | -
Digalactosyldiacylglycerol synthase | UDP-galactose + 4 H+ + 1-(9Z,12Z,15Z-octadecatrienoyl)-2-(7Z,10Z-hexadecadienoyl)-3-O-beta-D-galactosyl-sn-glycerol <-> UDP + 1-18:3-2-16:0-digalactosyldiacylglycerol | cytosol | 2.4.1.241 | - | -
Digalactosyldiacylglycerol synthase | UDP-galactose + 2 H+ + 1-(9Z-octadecenoyl)-2-(7Z,10Z,13Z-hexadecatrienoyl)-3-O-beta-D-galactosyl-sn-glycerol <-> UDP + 1-18:3-2-16:0-digalactosyldiacylglycerol | cytosol | 2.4.1.241 | - | -
Digalactosyldiacylglycerol synthase | UDP-galactose + 4 H+ + 1-(9Z,12Z-octadecadienoyl)-2-(7Z,10Z,13Z-hexadecatrienoyl)-3-O-beta-D-galactosyl-sn-glycerol <-> UDP + 1-18:3-2-16:0-digalactosyldiacylglycerol | cytosol | 2.4.1.241 | - | -
Digalactosyldiacylglycerol synthase | UDP-galactose + 1-(9Z-octadecenoyl)-2-(7Z-hexadecenoyl)-3-O-beta-D-galactosyl-sn-glycerol, -> UDP + 2 H+ + 1-16:0-2-18:3-digalactosyldiacylglycerol | cytosol | 2.4.1.241 | - | -
Digalactosyldiacylglycerol synthase | UDP-galactose + 1-(9Z,12Z,15Z-octadecatrienoyl)-2-hexadecanoyl-3-O-beta-D-galactosyl-sn-glycerol <-> UDP + 1-16:0-2-18:3-digalactosyldiacylglycerol | cytosol | 2.4.1.241 | - | -
Digalactosyldiacylglycerol synthase | UDP-galactose + 1-(9Z,12Z-octadecadienoyl)-2-(7Z-hexadecenoyl)-3-O-beta-D-galactosyl-sn-glycerol <-> UDP + 1-16:0-2-18:3-digalactosyldiacylglycerol | cytosol | 2.4.1.241 | - | -
Digalactosyldiacylglycerol synthase | UDP-galactose + 2 H+ + 1-(9Z,12Z,15Z-octadecatrienoyl)-2-(7Z-hexadecenoyl)-3-O-beta-D-galactosyl-sn-glycerol <-> UDP + 1-16:0-2-18:3-digalactosyldiacylglycerol | cytosol | 2.4.1.241 | - | -
Digalactosyldiacylglycerol synthase | UDP-galactose + 1-(9Z-octadecenoyl)-2-(7Z,10Z-hexadecadienoyl)-3-O-beta-D-galactosyl-sn-glycerol <-> UDP + 1-16:0-2-18:3-digalactosyldiacylglycerol | cytosol | 2.4.1.241 | - | -
Digalactosyldiacylglycerol synthase | UDP-galactose + 4 H+ + 1-(9Z,12Z,15Z-octadecatrienoyl)-2-(7Z,10Z-hexadecadienoyl)-3-O-beta-D-galactosyl-sn-glycerol <-> UDP + 1-16:0-2-18:3-digalactosyldiacylglycerol | cytosol | 2.4.1.241 | - | -
Digalactosyldiacylglycerol synthase | UDP-galactose + 2 H+ + 1-(9Z-octadecenoyl)-2-(7Z,10Z,13Z-hexadecatrienoyl)-3-O-beta-D-galactosyl-sn-glycerol <-> UDP + 1-16:0-2-18:3-digalactosyldiacylglycerol | cytosol | 2.4.1.241 | - | -
Digalactosyldiacylglycerol synthase | UDP-galactose + 4 H+ + 1-(9Z,12Z-octadecadienoyl)-2-(7Z,10Z,13Z-hexadecatrienoyl)-3-O-beta-D-galactosyl-sn-glycerol <-> UDP + 1-16:0-2-18:3-digalactosyldiacylglycerol | cytosol | 2.4.1.241 | - | -
Digalactosyldiacylglycerol synthase | UDP-galactose + 2 H+ + 1-(9Z,12Z-octadecadienoyl)-2-hexadecanoyl-3-O-beta-D-galactosyl-sn-glycerol <-> UDP + 1-18:1-2-16:0-digalactosyldiacylglycerol | cytosol | 2.4.1.241 | - | -
Digalactosyldiacylglycerol synthase | UDP + 1-18:1-2-16:0-digalactosyldiacylglycerol -> UDP-galactose + 10 H+ + 1-(9Z,12Z,15Z-octadecatrienoyl)-2-(7Z,10Z,13Z-hexadecatrienoyl)-3-O-beta-D-galactosyl-sn-glycerol | cytosol | 2.4.1.241 | - | -
Digalactosyldiacylglycerol synthase | UDP-galactose + 1-(9Z,12Z-octadecadienoyl)-2-hexadecanoyl-3-O-beta-D-galactosyl-sn-glycerol -> UDP + 2 H+ + 1-18:3-2-16:0-digalactosyldiacylglycerol | cytosol | 2.4.1.241 | - | -
Digalactosyldiacylglycerol synthase | UDP-galactose + 1-(9Z,12Z-octadecadienoyl)-2-hexadecanoyl-3-O-beta-D-galactosyl-sn-glycerol <-> UDP + 1-16:0-2-18:2-digalactosyldiacylglycerol | cytosol | 2.4.1.241 | - | -
Digalactosyldiacylglycerol synthase | UDP-galactose + 2 H+ + 1-(9Z,12Z,15Z-octadecatrienoyl)-2-hexadecanoyl-3-O-beta-D-galactosyl-sn-glycerol <-> UDP + 1-16:0-2-18:2-digalactosyldiacylglycerol | cytosol | 2.4.1.241 | - | -
Digalactosyldiacylglycerol synthase | UDP-galactose + 2 H+ + 1-(9Z,12Z-octadecadienoyl)-2-(7Z-hexadecenoyl)-3-O-beta-D-galactosyl-sn-glycerol <-> UDP + 1-16:0-2-18:2-digalactosyldiacylglycerol | cytosol | 2.4.1.241 | - | -
Digalactosyldiacylglycerol synthase | UDP-galactose + 4 H+ + 1-(9Z,12Z,15Z-octadecatrienoyl)-2-(7Z-hexadecenoyl)-3-O-beta-D-galactosyl-sn-glycerol <-> UDP + 1-16:0-2-18:2-digalactosyldiacylglycerol | cytosol | 2.4.1.241 | - | -
Digalactosyldiacylglycerol synthase | UDP-galactose + 2 H+ + 1-(9Z-octadecenoyl)-2-(7Z,10Z-hexadecadienoyl)-3-O-beta-D-galactosyl-sn-glycerol <-> UDP + 1-16:0-2-18:2-digalactosyldiacylglycerol | cytosol | 2.4.1.241 | - | -
Digalactosyldiacylglycerol synthase | UDP + 1-16:0-2-18:2-digalactosyldiacylglycerol -> UDP-galactose + 6 H+ + 1-(9Z,12Z,15Z-octadecatrienoyl)-2-(7Z,10Z-hexadecadienoyl)-3-O-beta-D-galactosyl-sn-glycerol | cytosol | 2.4.1.241 | - | -
Digalactosyldiacylglycerol synthase | UDP-galactose + 1-(9Z,12Z-octadecadienoyl)-2-hexadecanoyl-3-O-beta-D-galactosyl-sn-glycerol -> UDP + 2 H+ + 1-16:0-2-18:3-digalactosyldiacylglycerol | cytosol | 2.4.1.241 | - | -
Digalactosyldiacylglycerol synthase | UDP-galactose + 4 H+ + 1-(9Z,12Z,15Z-octadecatrienoyl)-2-hexadecanoyl-3-O-beta-D-galactosyl-sn-glycerol <-> UDP + 1-18:1-2-16:0-digalactosyldiacylglycerol | cytosol | 2.4.1.241 | - | -
Digalactosyldiacylglycerol synthase | UDP-galactose + 4 H+ + 1-(9Z,12Z-octadecadienoyl)-2-(7Z-hexadecenoyl)-3-O-beta-D-galactosyl-sn-glycerol <-> UDP + 1-18:1-2-16:0-digalactosyldiacylglycerol | cytosol | 2.4.1.241 | - | -
Digalactosyldiacylglycerol synthase | UDP + 1-18:1-2-16:0-digalactosyldiacylglycerol -> UDP-galactose + 6 H+ + 1-(9Z,12Z,15Z-octadecatrienoyl)-2-(7Z-hexadecenoyl)-3-O-beta-D-galactosyl-sn-glycerol | cytosol | 2.4.1.241 | - | -
Digalactosyldiacylglycerol synthase | UDP-galactose + 2 H+ + 1-(9Z,12Z,15Z-octadecatrienoyl)-2-hexadecanoyl-3-O-beta-D-galactosyl-sn-glycerol <-> UDP + 1-18:2-2-16:0-digalactosyldiacylglycerol | cytosol | 2.4.1.241 | - | -
Digalactosyldiacylglycerol synthase | UDP-galactose + 2 H+ + 1-(9Z,12Z-octadecadienoyl)-2-(7Z-hexadecenoyl)-3-O-beta-D-galactosyl-sn-glycerol <-> UDP + 1-18:2-2-16:0-digalactosyldiacylglycerol | cytosol | 2.4.1.241 | - | -
Digalactosyldiacylglycerol synthase | UDP-galactose + 4 H+ + 1-(9Z,12Z,15Z-octadecatrienoyl)-2-(7Z-hexadecenoyl)-3-O-beta-D-galactosyl-sn-glycerol <-> UDP + 1-18:2-2-16:0-digalactosyldiacylglycerol | cytosol | 2.4.1.241 | - | -
Digalactosyldiacylglycerol synthase | UDP-galactose + 2 H+ + 1-(9Z-octadecenoyl)-2-(7Z,10Z-hexadecadienoyl)-3-O-beta-D-galactosyl-sn-glycerol <-> UDP + 1-18:2-2-16:0-digalactosyldiacylglycerol | cytosol | 2.4.1.241 | - | -
Digalactosyldiacylglycerol synthase | UDP + 1-18:2-2-16:0-digalactosyldiacylglycerol -> UDP-galactose + 6 H+ + 1-(9Z,12Z,15Z-octadecatrienoyl)-2-(7Z,10Z-hexadecadienoyl)-3-O-beta-D-galactosyl-sn-glycerol | cytosol | 2.4.1.241 | - | -
Digalactosyldiacylglycerol synthase | UDP-galactose + 4 H+ + 1-(9Z-octadecenoyl)-2-(7Z,10Z-hexadecadienoyl)-3-O-beta-D-galactosyl-sn-glycerol <-> UDP + 1-18:1-2-16:0-digalactosyldiacylglycerol | cytosol | 2.4.1.241 | - | -
Digalactosyldiacylglycerol synthase | UDP + 1-18:1-2-16:0-digalactosyldiacylglycerol -> UDP-galactose + 8 H+ + 1-(9Z,12Z,15Z-octadecatrienoyl)-2-(7Z,10Z-hexadecadienoyl)-3-O-beta-D-galactosyl-sn-glycerol | cytosol | 2.4.1.241 | - | -
Digalactosyldiacylglycerol synthase | UDP-galactose + 4 H+ + 1-(9Z-octadecenoyl)-2-(7Z,10Z,13Z-hexadecatrienoyl)-3-O-beta-D-galactosyl-sn-glycerol <-> UDP + 1-18:2-2-16:0-digalactosyldiacylglycerol | cytosol | 2.4.1.241 | - | -
Digalactosyldiacylglycerol synthase | UDP + 1-18:2-2-16:0-digalactosyldiacylglycerol -> UDP-galactose + 6 H+ + 1-(9Z,12Z-octadecadienoyl)-2-(7Z,10Z,13Z-hexadecatrienoyl)-3-O-beta-D-galactosyl-sn-glycerol | cytosol | 2.4.1.241 | - | -
Digalactosyldiacylglycerol synthase | UDP-galactose + 4 H+ + 1-(9Z-octadecenoyl)-2-(7Z,10Z,13Z-hexadecatrienoyl)-3-O-beta-D-galactosyl-sn-glycerol <-> UDP + 1-16:0-2-18:2-digalactosyldiacylglycerol | cytosol | 2.4.1.241 | - | -
Digalactosyldiacylglycerol synthase | UDP + 1-16:0-2-18:2-digalactosyldiacylglycerol -> UDP-galactose + 6 H+ + 1-(9Z,12Z-octadecadienoyl)-2-(7Z,10Z,13Z-hexadecatrienoyl)-3-O-beta-D-galactosyl-sn-glycerol | cytosol | 2.4.1.241 | - | -
Udp-Sugar Diphosphatase | H2O + UDP-galactose -> 2 H+ + Glucose-1-phosphate + UMP | cytosol | 3.6.1.45 | - | -
rxn41610_c | Phosphate + Celloheptaose <-> Glucose-1-phosphate + Maltohexaose | cytosol | - | - | -
rxn42666_c | Phosphate + (2S,3R,4S,5S,6R)-2-(1,3-dihydroxypropan-2-yloxy)-6-(hydroxymethyl)oxane-3,4,5-triol <-> Glucose-1-phosphate + Glycerol | cytosol | 2.4.1.dr | - | -
rxn43135_c | Phosphate + 4-O-beta-D-glucopyranosyl-D-gluconate <-> Glucose-1-phosphate + GLCN | cytosol | 2.4.1.321 | - | -
GLYCEROL-KIN-RXN | ATP + Glycerol <-> ADP + H+ + DL-Glyceryl 1-phosphate | cytosol | - | - | -
Sn-Glycerol-1-Phosphate Phosphohydrolase | H2O + DL-Glyceryl 1-phosphate -> Phosphate + Glycerol | cytosol | 3.1.3.21 | - | -
Diphosphate:Glycerol 1-Phosphotransferase | PPi + Glycerol <-> Phosphate + H+ + DL-Glyceryl 1-phosphate | cytosol | - | - | -
GLYC3PDEHYDROG-RXN | Ubiquinone-8 + DL-Glyceryl 1-phosphate -> Glycerone-phosphate + Ubiquinol-8 | cytosol | - | - | -
rxn42257_c | DL-Glyceryl 1-phosphate + CDP-2,3-bis-O-(geranylgeranyl)-sn-glycerol -> CMP + H+ + 2,3-bis-O-geranylgeranyl-sn-glycero-1-phospho-3'-sn-glycerol 1-phosphate | cytosol | - | - | -
rxn45825_c | H2O + 2,3-bis-O-geranylgeranyl-sn-glycero-1-phospho-3'-sn-glycerol 1-phosphate -> Phosphate + 2,3-bis-O-geranylgeranyl-sn-glycero-1-phospho-3'-sn-glycerol | cytosol | - | - | -
rxn44847_c | H2O + 2-Arachidonoylglycerol <-> H+ + Glycerol + Arachidonate | cytosol | - | - | -
Arachidonate:CoA ligase (AMP-forming) | ATP + CoA + Arachidonate -> PPi + AMP + H+ + Arachidonyl-CoA | cytosol | 6.2.1.15 | - | -
Arachidonate--CoA ligase | ATP + CoA + Arachidonate -> PPi + AMP + H+ + Arachidonyl-CoA | cytosol | 6.2.1.15 | - | -
Aldehyde Dehydrogenase [Nad(P)+] | NADPH + Arachidonate -> H2O + NADP + Abietal | cytosol | 1.2.1.5 | - | -
alcohol dehydrogenase [NAD(P)+] | NADH + Abietal -> NAD + H+ + dehydroabietadienol | cytosol | 1.1.1.71 | - | -
Aldehyde Dehydrogenase [Nad(P)+] | NADH + Arachidonate -> H2O + NAD + Abietal | cytosol | 1.2.1.5 | - | -
Aldehyde Dehydrogenase [Nad(P)+] | NADPH + Arachidonate -> H2O + NADP + levopimaradienal | cytosol | 1.2.1.5 | - | -
alcohol dehydrogenase [NAD(P)+] | NADP + Abietol <-> NADPH + H+ + levopimaradienal | cytosol | 1.1.1.71 | - | -
alcohol dehydrogenase [NAD(P)+] | NAD + Abietol <-> NADH + H+ + levopimaradienal | cytosol | 1.1.1.71 | - | -
alcohol dehydrogenase [NAD(P)+] | NADP + levopimaradienol <-> NADPH + H+ + levopimaradienal | cytosol | 1.1.1.71 | - | -
alcohol dehydrogenase [NAD(P)+] | NAD + levopimaradienol <-> NADH + H+ + levopimaradienal | cytosol | 1.1.1.71 | - | -
alcohol dehydrogenase [NAD(P)+] | NADP + neoabietadienol <-> NADPH + H+ + levopimaradienal | cytosol | 1.1.1.71 | - | -
alcohol dehydrogenase [NAD(P)+] | NAD + neoabietadienol <-> NADH + H+ + levopimaradienal | cytosol | 1.1.1.71 | - | -
alcohol dehydrogenase [NAD(P)+] | NADP + Palustradienol <-> NADPH + H+ + levopimaradienal | cytosol | 1.1.1.71 | - | -
alcohol dehydrogenase [NAD(P)+] | NAD + Palustradienol <-> NADH + H+ + levopimaradienal | cytosol | 1.1.1.71 | - | -
alcohol dehydrogenase [NAD(P)+] | NADPH + levopimaradienal -> NADP + H+ + dehydroabietadienol | cytosol | 1.1.1.71 | - | -
alcohol dehydrogenase [NAD(P)+] | NADH + levopimaradienal -> NAD + H+ + dehydroabietadienol | cytosol | 1.1.1.71 | - | -
Aldehyde Dehydrogenase [Nad(P)+] | NADH + Arachidonate -> H2O + NAD + levopimaradienal | cytosol | 1.2.1.5 | - | -
Aldehyde Dehydrogenase [Nad(P)+] | NADPH + Arachidonate -> H2O + NADP + neoabietadienal | cytosol | 1.2.1.5 | - | -
alcohol dehydrogenase [NAD(P)+] | NADP + Abietol <-> NADPH + H+ + neoabietadienal | cytosol | 1.1.1.71 | - | -
alcohol dehydrogenase [NAD(P)+] | NAD + Abietol <-> NADH + H+ + neoabietadienal | cytosol | 1.1.1.71 | - | -
alcohol dehydrogenase [NAD(P)+] | NADP + levopimaradienol <-> NADPH + H+ + neoabietadienal | cytosol | 1.1.1.71 | - | -
alcohol dehydrogenase [NAD(P)+] | NAD + levopimaradienol <-> NADH + H+ + neoabietadienal | cytosol | 1.1.1.71 | - | -
alcohol dehydrogenase [NAD(P)+] | NADP + neoabietadienol <-> NADPH + H+ + neoabietadienal | cytosol | 1.1.1.71 | - | -
alcohol dehydrogenase [NAD(P)+] | NAD + neoabietadienol <-> NADH + H+ + neoabietadienal | cytosol | 1.1.1.71 | - | -
alcohol dehydrogenase [NAD(P)+] | NADP + Palustradienol <-> NADPH + H+ + neoabietadienal | cytosol | 1.1.1.71 | - | -
alcohol dehydrogenase [NAD(P)+] | NAD + Palustradienol <-> NADH + H+ + neoabietadienal | cytosol | 1.1.1.71 | - | -
alcohol dehydrogenase [NAD(P)+] | NADPH + neoabietadienal -> NADP + H+ + dehydroabietadienol | cytosol | 1.1.1.71 | - | -
alcohol dehydrogenase [NAD(P)+] | NADH + neoabietadienal -> NAD + H+ + dehydroabietadienol | cytosol | 1.1.1.71 | - | -
Aldehyde Dehydrogenase [Nad(P)+] | NADH + Arachidonate -> H2O + NAD + neoabietadienal | cytosol | 1.2.1.5 | - | -
Aldehyde Dehydrogenase [Nad(P)+] | NADPH + Arachidonate -> H2O + NADP + Palustradienal | cytosol | 1.2.1.5 | - | -
alcohol dehydrogenase [NAD(P)+] | NADP + Abietol <-> NADPH + H+ + Palustradienal | cytosol | 1.1.1.71 | - | -
alcohol dehydrogenase [NAD(P)+] | NAD + Abietol <-> NADH + H+ + Palustradienal | cytosol | 1.1.1.71 | - | -
alcohol dehydrogenase [NAD(P)+] | NADP + levopimaradienol <-> NADPH + H+ + Palustradienal | cytosol | 1.1.1.71 | - | -
alcohol dehydrogenase [NAD(P)+] | NAD + levopimaradienol <-> NADH + H+ + Palustradienal | cytosol | 1.1.1.71 | - | -
alcohol dehydrogenase [NAD(P)+] | NADP + neoabietadienol <-> NADPH + H+ + Palustradienal | cytosol | 1.1.1.71 | - | -
alcohol dehydrogenase [NAD(P)+] | NAD + neoabietadienol <-> NADH + H+ + Palustradienal | cytosol | 1.1.1.71 | - | -
alcohol dehydrogenase [NAD(P)+] | NADP + Palustradienol <-> NADPH + H+ + Palustradienal | cytosol | 1.1.1.71 | - | -
alcohol dehydrogenase [NAD(P)+] | NAD + Palustradienol <-> NADH + H+ + Palustradienal | cytosol | 1.1.1.71 | - | -
alcohol dehydrogenase [NAD(P)+] | NADPH + Palustradienal -> NADP + H+ + dehydroabietadienol | cytosol | 1.1.1.71 | - | -
alcohol dehydrogenase [NAD(P)+] | NADH + Palustradienal -> NAD + H+ + dehydroabietadienol | cytosol | 1.1.1.71 | - | -
Aldehyde Dehydrogenase [Nad(P)+] | NADH + Arachidonate -> H2O + NAD + Palustradienal | cytosol | 1.2.1.5 | - | -
Aldehyde Dehydrogenase [Nad(P)+] | NADPH + Arachidonate -> H2O + NADP + 2 H+ + dehydroabietadienal | cytosol | 1.2.1.5 | - | -
Aldehyde Dehydrogenase [Nad(P)+] | NADH + Arachidonate -> H2O + NAD + 2 H+ + dehydroabietadienal | cytosol | 1.2.1.5 | - | -
Aldehyde Dehydrogenase [Nad(P)+] | NADPH + Arachidonate -> H2O + NADP + (13S)-pimara-7,15-dien-18-al | cytosol | 1.2.1.5 | - | -
alcohol dehydrogenase [NAD(P)+] | NADPH + H+ + (13S)-pimara-7,15-dien-18-al -> NADP + Abietol | cytosol | 1.1.1.71 | - | -
alcohol dehydrogenase [NAD(P)+] | NADP + Abietol -> NADPH + 3 H+ + dehydroabietadienal | cytosol | 1.1.1.71 | - | -
alcohol dehydrogenase [NAD(P)+] | NAD + Abietol -> NADH + 3 H+ + dehydroabietadienal | cytosol | 1.1.1.71 | - | -
ALCOHOL-DEHYDROGENASE-NADP+-RXN | NADP + Abietol <-> NADPH + 3 H+ + Retinal | cytosol | 1.1.1.71 | - | -
all-trans-Retinal 11-cis-trans-isomerase | Retinal <-> 11-cis-Retinal | cytosol | 5.2.1.3 | - | -
rxn01535 | Retinal -> 2 H+ + Retinene 2 | cytosol | - | - | -
rxn03416 | Retinene 2 <-> 11-cis-Dehydroretinal | cytosol | - | - | -
ALCOHOL-DEHYDROGENASE-NADP+-RXN | NAD + Abietol <-> NADH + 3 H+ + Retinal | cytosol | 1.1.1.71 | - | -
rxn39992_c | NADPH + O2 + H+ + Abietol -> H2O + NADP + Abieta-7,13-dien-18,18-diol | cytosol | - | - | -
rxn39993_c | Abieta-7,13-dien-18,18-diol -> H2O + Abietal | cytosol | - | - | -
alcohol dehydrogenase [NAD(P)+] | NADH + H+ + (13S)-pimara-7,15-dien-18-al -> NAD + Abietol | cytosol | 1.1.1.71 | - | -
alcohol dehydrogenase [NAD(P)+] | NADPH + H+ + (13S)-pimara-7,15-dien-18-al -> NADP + levopimaradienol | cytosol | 1.1.1.71 | - | -
alcohol dehydrogenase [NAD(P)+] | NADP + levopimaradienol -> NADPH + 3 H+ + dehydroabietadienal | cytosol | 1.1.1.71 | - | -
alcohol dehydrogenase [NAD(P)+] | NAD + levopimaradienol -> NADH + 3 H+ + dehydroabietadienal | cytosol | 1.1.1.71 | - | -
alcohol dehydrogenase [NAD(P)+] | NADH + H+ + (13S)-pimara-7,15-dien-18-al -> NAD + levopimaradienol | cytosol | 1.1.1.71 | - | -
alcohol dehydrogenase [NAD(P)+] | NADPH + H+ + (13S)-pimara-7,15-dien-18-al -> NADP + neoabietadienol | cytosol | 1.1.1.71 | - | -
alcohol dehydrogenase [NAD(P)+] | NADP + neoabietadienol -> NADPH + 3 H+ + dehydroabietadienal | cytosol | 1.1.1.71 | - | -
alcohol dehydrogenase [NAD(P)+] | NAD + neoabietadienol -> NADH + 3 H+ + dehydroabietadienal | cytosol | 1.1.1.71 | - | -
alcohol dehydrogenase [NAD(P)+] | NADH + H+ + (13S)-pimara-7,15-dien-18-al -> NAD + neoabietadienol | cytosol | 1.1.1.71 | - | -
alcohol dehydrogenase [NAD(P)+] | NADPH + H+ + (13S)-pimara-7,15-dien-18-al -> NADP + Palustradienol | cytosol | 1.1.1.71 | - | -
alcohol dehydrogenase [NAD(P)+] | NADP + Palustradienol -> NADPH + 3 H+ + dehydroabietadienal | cytosol | 1.1.1.71 | - | -
alcohol dehydrogenase [NAD(P)+] | NAD + Palustradienol -> NADH + 3 H+ + dehydroabietadienal | cytosol | 1.1.1.71 | - | -
alcohol dehydrogenase [NAD(P)+] | NADH + H+ + (13S)-pimara-7,15-dien-18-al -> NAD + Palustradienol | cytosol | 1.1.1.71 | - | -
alcohol dehydrogenase [NAD(P)+] | NADPH + (13S)-pimara-7,15-dien-18-al -> NADP + H+ + dehydroabietadienol | cytosol | 1.1.1.71 | - | -
alcohol dehydrogenase [NAD(P)+] | NADH + (13S)-pimara-7,15-dien-18-al -> NAD + H+ + dehydroabietadienol | cytosol | 1.1.1.71 | - | -
alcohol dehydrogenase [NAD(P)+] | NADP + (13S)-pimara-7,15-dien-18-ol <-> NADPH + H+ + (13S)-pimara-7,15-dien-18-al | cytosol | 1.1.1.71 | - | -
alcohol dehydrogenase [NAD(P)+] | NAD + (13S)-pimara-7,15-dien-18-ol <-> NADH + H+ + (13S)-pimara-7,15-dien-18-al | cytosol | 1.1.1.71 | - | -
Aldehyde Dehydrogenase [Nad(P)+] | NADH + Arachidonate -> H2O + NAD + (13S)-pimara-7,15-dien-18-al | cytosol | 1.2.1.5 | - | -
rxn39481_c | UDP + TGDG <-> UDP-galactose + 2,3-Di-O-acyl-1-O-(6-O-alpha-D-galactosyl-beta-D-galactosyl)-D- glycerol | cytosol | - | - | -
UDP-alpha-D-galactose:N-acetyl-alpha-D-glucosaminyl-diphospho-ditrans,octacis-undecaprenol 3-beta-galactosyltransferase | UDP-galactose + Undecaprenyl diphospho N-acetyl-glucosamine <-> UDP + 2-acetamido-2-deoxy-3-O-beta-D-galactopyranosyl-1-O-{[({[(2Z,6Z,10Z,14Z,18Z,22Z,26Z,30Z,34E,38E)-3,7,11,15,19,23,27,31,35,39,43-undecamethyltetratetraconta-2,6,10,14,18,22,26,30,34,38,42-undecaen-1-yl]oxy}phosphinato)oxy]phosphinato}-alpha-D-glucopyranose | cytosol | 2.4.1.303 | - | -
UDP-alpha-D-galactose:N-acetyl-alpha-D-glucosaminyl-diphospho-ditrans,octacis-undecaprenol beta-1,4-galactosyltransferase | UDP-galactose + Undecaprenyl diphospho N-acetyl-glucosamine <-> UDP + 2-acetamido-2-deoxy-4-O-beta-D-galactopyranosyl-1-O-{[({[(2Z,6Z,10Z,14Z,18Z,22Z,26Z,30Z,34E,38E)-3,7,11,15,19,23,27,31,35,39,43-undecamethyltetratetraconta-2,6,10,14,18,22,26,30,34,38,42-undecaen-1-yl]oxy}phosphinato)oxy]phosphinato}-alpha-D-glucopyranose | cytosol | 2.4.1.304 | - | -
Digalactosyldiacylglycerol synthase | UDP + 1-18:1-2-16:0-digalactosyldiacylglycerol -> UDP-galactose + 6 H+ + 1-(9Z-octadecenoyl)-2-(7Z,10Z,13Z-hexadecatrienoyl)-3-O-beta-D-galactosyl-sn-glycerol | cytosol | 2.4.1.241 | - | -
Digalactosyldiacylglycerol synthase | UDP + 1-18:1-2-16:0-digalactosyldiacylglycerol -> UDP-galactose + 8 H+ + 1-(9Z,12Z-octadecadienoyl)-2-(7Z,10Z,13Z-hexadecatrienoyl)-3-O-beta-D-galactosyl-sn-glycerol | cytosol | 2.4.1.241 | - | -
RNA transcription | H2O + 2 ATP + 0.5 GTP + 0.5 CTP + 0.5 UTP -> 2 ADP + 2 Phosphate + PPi + RNA transcription | cytosol | - | - | -
RXN4FS-12 | D-Mannose1-phosphate + GDP-L-galactose <-> GDP-mannose + L-Galactose 1-phosphate | cytosol | - | - | -
GDPmannose:tRNA(Asp)-quenosine O-5''-beta-D-mannosyltransferase | GDP-mannose + tRNA(Asp)-queuosine <-> GDP + tRNA(Asp)-O-5''-beta-D-mannosylqueuosine | cytosol | 2.4.1.110 | - | -
GDPmannose:chitobiosyldiphosphodolichol alpha-D-mannosyltransferase | GDP-mannose + Chitobiosyldiphosphodolichol <-> GDP + alpha-D-Mannosylchitobiosyldiphosphodolichol | cytosol | 2.4.1.- | - | -
GDPmannose:chitobiosyldiphosphodolichol beta-D-mannosyltransferase | GDP-mannose + Chitobiosyldiphosphodolichol <-> GDP + Man-beta1->4GlcNAc-beta1->4GlcNAc-PP-Dol | cytosol | 2.4.1.142 | - | -
GDPmannose:glycolipid 1,3-alpha-D-mannosyltransferase | GDP-mannose + Man-beta1->4GlcNAc-beta1->4GlcNAc-PP-Dol <-> GDP + Man-alpha1->3Man-beta1->4GlcNAc-beta1->4GlcNAc-PP-Dol | cytosol | 2.4.1.132 | - | -
Glycolipid 2-Alpha-Mannosyltransferase | GDP-mannose + alpha-D-mannosyl-beta-D-mannosyl-diacylchitobiosyldiphosphodolichol <-> GDP + (alpha-D-mannosyl)2-beta-D-mannosyl-diacetylchitobiosyldiphosphodolichol | cytosol | - | - | -
Glycolipid 1,2-alpha-D-mannosyltransferase, Golgi apparatus | GDP-mannose + (alpha-D-mannosyl)2-beta-D-mannosyl-diacetylchitobiosyldiphosphodolichol <-> GDP + (alpha-D-mannosyl)3-beta-D-mannosyl-diacetylchitodiphosphodolichol | cytosol | - | - | -
Glycolipid 1,6-Alpha-D-Mannosyltransferase, Golgi Apparatus | GDP-mannose + alpha-D-mannosyl-beta-D-mannosyl-diacylchitobiosyldiphosphodolichol <-> GDP + (alpha-D-mannosyl)2-beta-D-mannosyl-diacetylchitobiosyldiphosphodolichol | cytosol | - | - | -
GDPmannose:glucomannan 1,4-beta-D-mannosyltransferase | GDP-mannose + Glucomannan <-> GDP + Glucomannan longer by one mannose unit | cytosol | 2.4.1.32 | - | -
GDP-mannose:D-Glc-beta-(1->4)-Glc-alpha-1-diphospho-ditrans,octacis-undecaprenol 3-alpha-mannosyltransferase | GDP-mannose + D-Glc-beta-(1->4)-Glc-alpha-1-diphospho-ditrans,octacis-undecaprenol <-> GDP + D-Man-alpha-(1->3)-D-Glc-beta-(1->4)-D-Glc-alpha-1-diphospho-ditrans,octacis-undecaprenol | cytosol | 2.4.1.252 | - | -
GDP-mannose:tRNAAsp-queuosine O-5''-beta-D-mannosyltransferase | GDP-mannose + a queuosine34 in tRNA <-> GDP + CPD-8536 | cytosol | 2.4.1.110 | - | -
Gdp-Mannose:Chitobiosyldiphosphodolichol Beta-D-Mannosyltransferase | GDP-mannose + N,N'-diacetylchitobiosyldiphosphodolichol <-> GDP + ALPHA-D-MANNOSYLCHITOBIO | cytosol | 2.4.1.142 | - | -
Gdp-Mannose:Chitobiosyldiphosphodolichol Beta-D-Mannosyltransferase | GDP-mannose + N,N'-diacetylchitobiosyldiphosphodolichol <-> GDP + ALPHA-D-MANNOSYLCHITOBIO | cytosol | 2.4.1.142 | - | -
Alg2 Mannosyltransferase (Ambiguous) | GDP-mannose + ALPHA-D-MANNOSYLCHITOBIO <-> GDP + CPD-5161 | cytosol | 2.4.1.132 | - | -
Alg2 Mannosyltransferase (Ambiguous) | GDP-mannose + ALPHA-D-MANNOSYLCHITOBIO <-> GDP + CPD-5161 | cytosol | 2.4.1.132 | - | -
Alg2 Mannosyltransferase (Ambiguous) | GDP-mannose + CPD-5161 <-> GDP + CPD-5162 | cytosol | 2.4.1.257 | - | -
Alg2 Mannosyltransferase (Ambiguous) | GDP-mannose + CPD-5161 <-> GDP + CPD-5162 | cytosol | 2.4.1.257 | - | -
Gdp-Man:Man3Glcnac2-Pp-Dol Alpha-1,2-Mannosyltransferase | 2 GDP-mannose + CPD-5162 <-> 2 GDP + CPD-5164 | cytosol | 2.4.1.131 | - | -
Gdp-Man:Man3Glcnac2-Pp-Dol Alpha-1,2-Mannosyltransferase | 2 GDP-mannose + CPD-5162 <-> 2 GDP + CPD-5164 | cytosol | 2.4.1.131 | - | -
RXN-5465 | GDP-mannose + CPD-5163 <-> GDP + CPD-5164 | cytosol | - | - | -
RXN-5464 | GDP-mannose + CPD-5162 <-> GDP + CPD-5163 | cytosol | - | - | -
Glycolipid 3-Alpha-Mannosyltransferase | GDP-mannose + ALPHA-D-MANNOSYLCHITOBIO <-> GDP + CPD-5161 | cytosol | 2.4.1.132 | - | -
rxn41114_c | H+ + GDP-mannose + C32-phosphomycoketide <-> GDP + C32 beta-D-mannosyl phosphomycoketide | cytosol | 2.4.1.M6 | - | -
rxn45760_c | GDP-mannose + Man-16-Man8GlcNAc2-proteins <-> GDP + Man10GlcNAc2-proteins | cytosol | - | - | -
Ribose 5 Phosphate Epimerase | L-ribulose-5-phosphate <-> ribose-5-phosphate | cytosol | 5.3.1.6 | - | -
Ribokinase | ATP + Ribose <-> ADP + H+ + ribose-5-phosphate | cytosol | 2.7.1.15 | - | -
rxn46002_c | H2O + ribose-5-phosphate -> Phosphate + Ribose | cytosol | - | - | -
rxn47187_c | Ribose <-> D-Ribopyranose | cytosol | - | - | -
rxn46431_c | ATP + ribose-5-phosphate -> PPi + ADPribose | cytosol | 2.7.7.96 | - | -
rxn46444_c | H2O + 5-Amino-6--5-phosphoribosylaminouracil <-> ribose-5-phosphate + 5,6-Diamino-2,4-dihydroxypyrimidine | cytosol | - | - | -
rxn48039_c | 5-O-phosphono-beta-D-ribofuranose <-> ribose-5-phosphate | cytosol | - | - | -
rxn48508_c | alpha-D-Ribose 5-phosphate <-> ribose-5-phosphate | cytosol | - | - | -
adenylate kinase (Inorganic triphosphate) | AMP + H+ + Triphosphate <-> ADP + PPi | cytosol | - | - | -
cob(I)alamin-HBI adenosyltransferase | ATP + Cob(I)alamin-HBI <-> Triphosphate + Adenosylcobalamin-HBI | cytosol | - | - | -
rxn42230_c | 2 ATP + Reduced-Flavoproteins + 2 Cbi(II) <-> 3 H+ + 2 Triphosphate + 2 Adenosyl cobinamide + Oxidized-Flavoproteins | cytosol | 2.5.1.17 | - | -
rxn45878_c | 2 ATP + 2 -His- + Reduced-Flavoproteins + 2 CPD-20918 <-> 3 H+ + 2 Triphosphate + 4 RH + Oxidized-Flavoproteins + 2 B12-Methylmalonyl-CoA-Mutase | cytosol | - | - | -
rxn47003_c | 2 ATP + 2 Vitamin B12r + Reduced-Flavoproteins <-> 3 H+ + 2 Calomide + 2 Triphosphate + Oxidized-Flavoproteins | cytosol | - | - | -
cob(I)alamin adenosyltransferase | H2O + ATP + Cbl <-> Phosphate + PPi + H+ + Calomide | cytosol | 2.5.1.17 | - | -
rxn45407_c | 2 H2O + 2 ATP + 2 Vitamin B12r + Reduced-Flavoproteins <-> 2 Phosphate + 2 PPi + 5 H+ + 2 Calomide + Oxidized-Flavoproteins | cytosol | 2.5.1.M19 | - | -
rxn42445_c | 3 H+ + Oxidized-Flavoproteins + 2 Cob-I-alamin-CblC <-> Reduced-Flavoproteins + 2 CPD-20917 | cytosol | - | - | -
rxn47890_c | 2 ATP + 2 Cob(II)yrinate diamide + Reduced-Flavoproteins <-> 3 H+ + 2 Triphosphate + 2 Adenosyl cobyrinate diamide + Oxidized-Flavoproteins | cytosol | - | - | -
cob(I)yrinic acid a,c-diamide adenosyltransferase | H2O + ATP + 0.5 NADH + Cob(I)yrinate diamide <-> 0.5 NAD + Phosphate + PPi + 1.5 H+ + Adenosyl cobyrinate diamide | cytosol | - | - | -
Alkylmercury Mercuric-Lyase (Alkane-Forming) | H+ + RHg+ <-> Hg2+ + RH | cytosol | 4.99.1.2 | - | -
methylmercury mercuric-lyase (methane-forming) | H+ + CH3Hg+ <-> Hg2+ + Methane | cytosol | 4.99.1.2 | - | -
Alkylmercury Mercuric-Lyase | H+ + RHg <-> Hg2+ + -CH3 | cytosol | 4.99.1.2 | - | -
rxn45042_c | -His- + B12-Corrinoid-Adenosyltranferase <-> RH + Holo-Base-off-His-on-Enzymes | cytosol | - | - | -
rxn46793_c | H2O2 + H+ + I- + RH <-> 2 H2O + Iodides | cytosol | - | - | -
iodide peroxidase | H2O2 + H+ + I- + Rh <-> 2 H2O + Iodides | cytosol | 1.11.1.- | - | -
Cobinamide adenyltransferase | H2O + ATP + Cobinamide <-> Phosphate + PPi + H+ + Adenosyl cobinamide | cytosol | - | - | -
Adenosylcobinamide-Phosphate Synthase | ATP + Adenosylcobyric acid + (R)-1-aminopropan-2-ol <-> ADP + Phosphate + H+ + Adenosyl cobinamide | cytosol | 6.3.1.10 | - | -
rxn45499_c | H+ + Asp(-) + N(tele)-phospho-L-histidine residue <-> -His- + CPD-21398 | cytosol | 2.7.2.- | - | -
rxn45717_c | H+ + 3'-phosphate-terminated RNA + N(pros)-(5'-guanosyl-phosphono)-L-histidine residue <-> -His- + RNA-with-3-prime-pp-5-prime-G-cap | cytosol | - | - | -
rxn47157_c | H2O + Hpr-pi-phospho-L-histidines <-> Phosphate + -His- | cytosol | - | - | -
rxn47278_c | ATP + -His- <-> ADP + H+ + Hpr-pi-phospho-L-histidines | cytosol | 2.7.13.1 | - | -
rxn48406_c | GTP + -His- <-> PPi + H+ + N(pros)-(5'-guanosyl-phosphono)-L-histidine residue | cytosol | - | - | -
rxn43031_c | GTP + 3'-phosphate-terminated RNA <-> PPi + RNA-with-3-prime-pp-5-prime-G-cap | cytosol | - | - | -
rxn40829_c | H2O + CPD-21398 <-> Phosphate + H+ + Asp(-) | cytosol | 3.6.1.- | - | -
N-Oligosaccharide Glycopeptidase | H2O + CPD-8541 <-> N-Acetyl-beta-D-glucosaminylamine + Asp(-) | cytosol | 3.5.1.52 | - | -
N-linked-glycopeptide-(N-acetyl-beta-D-glucosaminyl)-L-asparagineamidohydrolase | H2O + 4-N-(N-Acetyl-D-glucosaminyl)-protein <-> N-Acetyl-beta-D-glucosaminylamine + Peptide L-aspartate | cytosol | 3.5.1.52 | - | -
rxn41330_c | H+ + GLUCOSE-16-DIPHOSPHATE + Asp(-) <-> beta-D-Glucose 6-phosphate + Phosphorylated-beta-phosphoglucomutase | cytosol | - | - | -
rxn44614_c | H2O + methyl beta-D-glucoside 6-phosphate <-> Methanol + beta-D-Glucose 6-phosphate | cytosol | - | - | -
aclacinomycin T acylhydrolase | H2O + (1R,2R,4S)-2-ethyl-2,7-dihydroxy-1-(methoxycarbonyl)-6,11-dioxo-4-{[2,3,6-trideoxy-3-(dimethylazaniumyl)-alpha-L-lyxo-hexopyranosyl]oxy}-1,2,3,4,6,11-hexahydrotetracen-5-olate <-> H+ + Methanol + (1R,2R,4S)-2-ethyl-2,5,7-trihydroxy-6,11-dioxo-4-{[2,3,6-trideoxy-3-(dimethylazaniumyl)-alpha-L-lyxo-hexopyranosyl]oxy}-1,2,3,4,6,11-hexahydrotetracene-1-carboxylate | cytosol | 3.1.1.95 | - | -
anthraniloyl-CoA:methanol O-anthraniloyltransferase | Methanol + Anthranilyl-CoA -> CoA + 2-(Methoxycarbonyl)aniline | cytosol | 2.3.1.232 | - | -
rxn40507_c | H2O + Methyl jasmonate <-> H+ + Methanol + Jasmonate | cytosol | 3.1.1.1 | - | -
rxn40889_c | H2O + L-glutamate O(5)-methyl ester residue <-> H+ + Methanol + Glu(-) | cytosol | 3.1.1.61 | - | -
rxn41360_c | H2O + (1S,3R,4R)-3-ethyl-3,5,12-trihydroxy-10-methoxy-4-(methoxycarbonyl)-6,11-dioxo-1,2,3,4,6,11-hexahydrotetracen-1-yl 3-azaniumyl-2,3,6-trideoxy-alpha-L-lyxo-hexopyranoside <-> H+ + Methanol + 10-carboxy-13-deoxydaunorubicin | cytosol | - | - | -